Acinetobacter_sp._ADP1_SEED_model (yw595/SEED): pyrimidine conversions
Organism: Acinetobacter baylyi ADP1
21 reactions and 10 genes.

- ATP + CMP <=> ADP + CDP in the cytosol. ATP:CMP phosphotransferase (EC 2.7.4.14, 2.7.4.25), encoded by peg.2236.
- ATP + CDP <=> ADP + CTP in the cytosol. ATP:nucleoside-diphosphate phosphatransferase (EC 2.7.4.6), encoded by peg.42.
- ATP + NH3 + UTP <=> ADP + Phosphate + CTP + 2 H+ in the cytosol. UTP:ammonia ligase(ADP-forming) (EC 6.3.4.2), encoded by peg.1910.
- H2O + CTP + H+ => NH3 + UTP in the cytosol. CTP aminohydrolase (EC 3.5.4.13), encoded by peg.634.
- ATP + UDP <=> ADP + UTP in the cytosol. ATP:nucleoside-diphosphate phosphatransferase (EC 2.7.4.6), encoded by peg.42.
- H2O + ATP + L-Glutamine + UTP => ADP + Phosphate + L-Glutamate + CTP + 2 H+ in the cytosol. UTP:ammonia ligase(ADP-forming) (EC 6.3.4.2), encoded by peg.1910.
- ATP + IDP <=> ADP + ITP in the cytosol. ATP:nucleoside-diphosphate phosphatransferase (EC 2.7.4.6), encoded by peg.42.
- H2O + dCMP => Phosphate + H+ + Deoxycytidine in the cytosol. 2'-Deoxycytidine 5'-monophosphate phosphohydrolase (EC 3.1.3.5), encoded by peg.1081.
- 5-10-Methylenetetrahydrofolate + dUMP => dTMP + Dihydrofolate in the cytosol. 5,10-Methylenetetrahydrofolate:dUMP C-methyltransferase (EC 2.1.1.45), encoded by peg.1278.
- ATP + dTMP <=> ADP + dTDP in the cytosol. ATP:dTMP phosphotransferase (EC 2.7.4.9), encoded by peg.2365.
- ATP + dTDP <=> ADP + TTP in the cytosol. ATP:nucleoside-diphosphate phosphatransferase (EC 2.7.4.6), encoded by peg.42.
- H2O + dTMP => Phosphate + H+ + Thymidine in the cytosol. Thymidylate 5'-phosphohydrolase (EC 3.1.3.5), encoded by peg.1081.
- ATP + dUDP <=> ADP + dUTP in the cytosol. ATP:nucleoside-diphosphate phosphatransferase (EC 2.7.4.6), encoded by peg.42.
- H2O + UppppU => UTP + UMP in the cytosol. P1,P4-Bis(5'-nucleosyl)-tetraphosphate nucleotidohydrolase (EC 3.6.1.17), encoded by peg.2210.
- H2O + UMP => Phosphate + H+ + Uridine in the cytosol. Uridine 5'-monophosphate phosphohydrolase (EC 3.1.3.5), encoded by peg.1081.
- NADPH + H+ + trdox <=> NADP + trdrd in the cytosol. TRDR (EC 1.8.1.9), encoded by peg.858.
- ATP + dCMP <=> ADP + dCDP in the cytosol. ATP:CMP phosphotransferase (EC 2.7.4.14, 2.7.4.25), encoded by peg.2236.
- ATP + dCDP <=> ADP + dCTP in the cytosol. ATP:nucleoside-diphosphate phosphatransferase (EC 2.7.4.6), encoded by peg.42.
- H2O + H+ + dCTP => NH3 + dUTP in the cytosol. dCTP aminohydrolase (EC 3.5.4.13), encoded by peg.634.
- Uracil + PRPP => PPi + UMP in the cytosol. UMP:pyrophosphate phosphoribosyltransferase (EC 2.4.2.9), encoded by peg.551.
- H2O + CMP => Phosphate + H+ + Cytidine in the cytosol. Cytidine-5'-monophosphate phosphohydrolase (EC 3.1.3.5), encoded by peg.1081.